One subsystem of NT5025 (franciscozorrilla/melanie_screen_GEMs), a genome-scale metabolic model of an organism or community that the file does not name: 7 reactions and 7 genes.
The model file names no subsystems; reactions are grouped by the subsystem or pathway that their identifiers have in BiGG, VMH, KEGG or MetaCyc, so a group may be only a fragment of its pathway.

- L-Alanine + Glyoxylate <-> Glycine + Pyruvate in the cytosol. Alanine glyoxylate aminotransferase  irreversible (EC 2.6.1.44), no gene assigned.
- Acetyl-CoA + Glycine <-> L-2-Amino-3-oxobutanoate + Coenzyme A in the cytosol. Glycine C-acetyltransferase (EC 2.3.1.37), encoded by NZ_CP022122_1_1213.
- Nicotinamide adenine dinucleotide phosphate + D-Serine <-> 2-Aminomalonate semialdehyde + H+ + Nicotinamide adenine dinucleotide phosphate - reduced in the cytosol. D-serine dehydrogenase, no gene assigned.
- Nicotinamide adenine dinucleotide phosphate + L-Serine <-> 2-Aminomalonate semialdehyde + H+ + Nicotinamide adenine dinucleotide phosphate - reduced in the cytosol. L-serine dehydrogenase (EC 1.1.1.276), encoded by NZ_CP022122_1_553.
- H2O + O-Phospho-L-serine -> Phosphate + L-Serine in the cytosol. Phosphoserine phosphatase (L-serine) (EC 3.1.3.3), encoded by NZ_CP022122_1_1176.
- L-Serine -> Ammonium + Pyruvate in the cytosol. L-serine deaminase (EC 4.3.1.19), encoded by NZ_CP022122_1_2066 or NZ_CP022122_1_576 or NZ_CP022122_1_952.
- D-Serine -> Ammonium + Pyruvate in the cytosol. D-serine deaminase (EC 4.3.1.18), encoded by NZ_CP022122_1_1509.

Genes: NZ_CP022122_1_1213, NZ_CP022122_1_553, NZ_CP022122_1_1176, NZ_CP022122_1_1509, NZ_CP022122_1_2066, NZ_CP022122_1_576, NZ_CP022122_1_952

Subsystem: Glycine and Serine Metabolism